A KEGG organism pathway
Organism: Penaeus chinensis (fleshy prawn) (Eukaryotes > Animals > other Arthropods > Crustaceans) (part 8 of 10)
Derived from the reference map by orthology, which does not show that the pathway is active here.

Further reactions
* Androstenedione <=> 5alpha-Androstane-3,17-dione. 5alpha-Androstane-3,17-dione + NADP+ <=> Androstenedione + NADPH + H+ (R10242, EC 1.3.1.22). Catalysed by 3-oxo-5-alpha-steroid 4-dehydrogenase 3 / polyprenol reductase: 125042929.
* Androsterone <=> Androsterone glucuronide. Androsterone + UDP-glucuronate <=> Androsterone glucuronide + UDP (R02478, EC 2.4.1.17). Catalysed by glucuronosyltransferase: 125025905, 125025914, 125029824, 125031848, 125040736, 125040775, 125040776, 125040844, 125040916.
* Estrone <=> Estradiol-17beta. Estradiol-17beta + NAD+ <=> Estrone + NADH + H+ (R02352, EC 1.1.1.62). Catalysed by 17beta-estradiol 17-dehydrogenase / very-long-chain 3-oxoacyl-CoA reductase: spidey (125036143); 17beta-estradiol 17-dehydrogenase / 3alpha(17beta)-hydroxysteroid dehydrogenase (NAD+) / 3-oxoacyl-[acyl-carrier protein] reductase alpha subunit: 125025320, 125043302, 125043336.
* Testosterone <=> Androstenediol. Testosterone + H+ + NADH <=> Androstenediol + NAD+ (R02499, EC 1.1.1.145, 5.3.3.1). Catalysed by 3beta-hydroxy-Delta5-steroid dehydrogenase / steroid Delta-isomerase: 125025755.
* Estriol <=> 16alpha-Hydroxyestrone. Estriol + NAD+ <=> 16alpha-Hydroxyestrone + NADH + H+ (R04681, EC 1.1.1.62). Catalysed by 17beta-estradiol 17-dehydrogenase / very-long-chain 3-oxoacyl-CoA reductase: spidey; 17beta-estradiol 17-dehydrogenase / 3alpha(17beta)-hydroxysteroid dehydrogenase (NAD+) / 3-oxoacyl-[acyl-carrier protein] reductase alpha subunit: 125025320, 125043302, 125043336.
* Estriol <=> 16alpha-Hydroxyestrone. Estriol + NADP+ <=> 16alpha-Hydroxyestrone + NADPH + H+ (R04682, EC 1.1.1.62). Catalysed by 17beta-estradiol 17-dehydrogenase / very-long-chain 3-oxoacyl-CoA reductase: spidey; 17beta-estradiol 17-dehydrogenase / 3alpha(17beta)-hydroxysteroid dehydrogenase (NAD+) / 3-oxoacyl-[acyl-carrier protein] reductase alpha subunit: 125025320, 125043302, 125043336.
* Estrone <=> Estradiol-17beta. Estradiol-17beta + NADP+ <=> Estrone + NADPH + H+ (R02353, EC 1.1.1.62). Catalysed by 17beta-estradiol 17-dehydrogenase / very-long-chain 3-oxoacyl-CoA reductase: spidey; 17beta-estradiol 17-dehydrogenase / 3alpha(17beta)-hydroxysteroid dehydrogenase (NAD+) / 3-oxoacyl-[acyl-carrier protein] reductase alpha subunit: 125025320, 125043302, 125043336.
* Estrone <=> 16alpha-Hydroxyestrone. Estrone + H+ + Oxygen + NADPH <=> 16alpha-Hydroxyestrone + NADP+ + H2O (R02356, EC 1.14.14.1). Catalysed by cytochrome P450 family 3 subfamily A: 125025862, 125028557, 125041727, 125041728, 125041797, 125041815, 125041861, 125042027, 125042163, 125042164, 125042189, 125042256.
* Thymine <=> Thymidine. Thymidine + Orthophosphate <=> Thymine + 2-Deoxy-D-ribose 1-phosphate (R01570, EC 2.4.2.4). Catalysed by thymidine phosphorylase: 125026326.
* Thymidine <=> dTMP. ATP + Thymidine <=> ADP + dTMP (R01567, EC 2.7.1.21). Catalysed by thymidine kinase: 125027019, 125027994, 125034743.
* dTMP <=> dTDP. dTDP + H2O <=> dTMP + Orthophosphate (R02092, EC 3.6.1.5). Catalysed by apyrase: 125025655.
* dTDP <=> dTTP. dTTP + H2O <=> dTDP + Orthophosphate (R02095, EC 3.6.1.5). Catalysed by apyrase: 125025655.
* dTTP <=> dTMP. dTTP + H2O <=> dTMP + Diphosphate (R11323, EC 3.6.1.9). Catalysed by ectonucleotide pyrophosphatase/phosphodiesterase family member 1/3: 125026369, 125033296, 125038178, 125040712.
* Thymidine <=> dTMP. dTMP + H2O <=> Thymidine + Orthophosphate (R01569, EC 3.1.3.5, 3.1.3.89). Catalysed by 5'-nucleotidase: Nt5b, 125044613; 5'-deoxynucleotidase: 125033544.
* HCO3- <=> CO2. HCO3- + H+ <=> CO2 + H2O (R10092, EC 4.2.1.1). Catalysed by carbonic anhydrase: 125028657, 125029661, 125034835, 125043838; carbonic anhydrase: CAHbeta (125046779); carbonic anhydrase 2: 125034622, 125034623, 125034624, 125034625.
* Starch <=> alpha-D-Glucose. Starch + H2O <=> D-Glucose + Starch (R01790, EC 3.2.1.3). Catalysed by maltase-glucoamylase: 125036959.
* Starch <=> Dextrin. Starch <=> Dextrin + Maltose (R02112, EC 3.2.1.1). Catalysed by alpha-amylase: 125035911, 125036105, 125036615, 125036739, 125037473, 125037493.
* Maltodextrin <=> Maltose. Maltodextrin + H2O <=> Maltose (R11262, EC 3.2.1.1). Catalysed by alpha-amylase: 125035911, 125036105, 125036615, 125036739, 125037473, 125037493.
* Maltose <=> D-Glucose. Maltose + H2O <=> 2 D-Glucose (R00028, EC 3.2.1.20). Catalysed by alpha-glucosidase: 125027368, 125030483, 125034749, 125047082, 125047181, 125047187; maltase-glucoamylase: 125036959; lysosomal alpha-glucosidase: 125033514, 125035872.
* S-Adenosyl-L-homocysteine <=> S-Adenosyl-L-methionine. S-Adenosyl-L-methionine + Glycine <=> S-Adenosyl-L-homocysteine + Sarcosine (R00367, EC 2.1.1.20). Catalysed by glycine N-methyltransferase: 125035817.
* 6-Pyruvoyltetrahydropterin <=> 6-Lactoyl-5,6,7,8-tetrahydropterin. 6-Lactoyl-5,6,7,8-tetrahydropterin + NADP+ <=> 6-Pyruvoyltetrahydropterin + NADPH + H+ (R04285, EC 1.1.1.184, 1.1.1.21). Catalysed by aldehyde reductase: 125044752; carbonyl reductase 1: 125043802.
* 6-Lactoyl-5,6,7,8-tetrahydropterin <=> Tetrahydrobiopterin. Tetrahydrobiopterin + NADP+ <=> 6-Lactoyl-5,6,7,8-tetrahydropterin + NADPH + H+ (R01813, EC 1.1.1.153). Catalysed by sepiapterin reductase: 125046720.
* Tetrahydrobiopterin <=> Dihydrobiopterin. Dihydrobiopterin + NADH + H+ <=> Tetrahydrobiopterin + NAD+ (R01793, EC 1.5.1.34). Catalysed by dihydropteridine reductase: Dhpr (125025314).
* 7,8-Dihydrobiopterin <=> Sepiapterin. 7,8-Dihydrobiopterin + NADP+ <=> Sepiapterin + NADPH + H+ (R02975, EC 1.1.1.153, 1.1.1.184). Catalysed by sepiapterin reductase: 125046720; carbonyl reductase 1: 125043802.
* 7,8-Dihydrobiopterin <=> Biopterin. 7,8-Dihydrobiopterin + NADP+ <=> Biopterin + NADPH + H+ (R12644, EC 1.5.1.33). Catalysed by pteridine reductase: 125037841.
* Tetrahydrobiopterin <=> Dihydrobiopterin. Dihydrobiopterin + NADPH + H+ <=> Tetrahydrobiopterin + NADP+ (R01794, EC 1.5.1.34). Catalysed by dihydropteridine reductase: Dhpr.
* Tetrahydrobiopterin <=> Biopterin. Tetrahydrobiopterin + 2 NADP+ <=> Biopterin + 2 NADPH + 2 H+ (R01812, EC 1.5.1.33). Catalysed by pteridine reductase: 125037841.
* Tetrahydrobiopterin <=> 4a-Hydroxytetrahydrobiopterin. L-Phenylalanine + Tetrahydrobiopterin + Oxygen <=> L-Tyrosine + 4a-Hydroxytetrahydrobiopterin (R07211, EC 1.14.16.1). Catalysed by phenylalanine-4-hydroxylase: 125027909.
* 4a-Hydroxytetrahydrobiopterin <=> Dihydrobiopterin. 4a-Hydroxytetrahydrobiopterin <=> Dihydrobiopterin + H2O (R04734, EC 4.2.1.96). Catalysed by 4a-hydroxytetrahydrobiopterin dehydratase: Pcd (125035138).
* Tetrahydrobiopterin <=> 4a-Hydroxytetrahydrobiopterin. L-Tyrosine + Tetrahydrobiopterin + Oxygen <=> 3,4-Dihydroxy-L-phenylalanine + 4a-Hydroxytetrahydrobiopterin (R07212, EC 1.14.16.2). Catalysed by tyrosine 3-monooxygenase: ple.
* Tetrahydrobiopterin <=> 6-(1'-Hydroxy-2'-oxopropyl)-tetrahydropterin. Tetrahydrobiopterin + NADP+ <=> 6-(1'-Hydroxy-2'-oxopropyl)-tetrahydropterin + NADPH + H+ (R11764, EC 1.1.1.21). Catalysed by aldehyde reductase: 125044752.
* 6-(1'-Hydroxy-2'-oxopropyl)-tetrahydropterin <=> 6-Pyruvoyltetrahydropterin. 6-(1'-Hydroxy-2'-oxopropyl)-tetrahydropterin + NADP+ <=> 6-Pyruvoyltetrahydropterin + NADPH + H+ (R11763, EC 1.1.1.153). Catalysed by sepiapterin reductase: 125046720.
* Tetrahydrobiopterin <=> 7,8-Dihydrobiopterin. Tetrahydrobiopterin + NADP+ <=> 7,8-Dihydrobiopterin + NADPH + H+ (R11765, EC 1.5.1.3, 1.5.1.33). Catalysed by dihydrofolate reductase: Dhfr; pteridine reductase: 125037841.
* N-Acetylneuraminate <=> N-Acetyl-D-mannosamine. N-Acetylneuraminate <=> N-Acetyl-D-mannosamine + Pyruvate (R01811, EC 4.1.3.3). Catalysed by N-acetylneuraminate lyase: 125024972.
* Tyramine <=> 4-Hydroxyphenylacetaldehyde. Tyramine + H2O + Oxygen <=> 4-Hydroxyphenylacetaldehyde + Ammonia + Hydrogen peroxide (R02382, EC 1.4.3.4). Catalysed by monoamine oxidase: 125047895.
* Very-long-chain acyl-CoA <=> Very-long-chain trans-2,3-dehydroacyl-CoA. Very-long-chain acyl-CoA + NADP+ <=> Very-long-chain trans-2,3-dehydroacyl-CoA + NADPH + H+ (R10828, EC 1.3.1.93). Catalysed by very-long-chain enoyl-CoA reductase: Sc2 (125025654).
* Sphinganine <=> Sphinganine 1-phosphate. ATP + Sphinganine <=> ADP + Sphinganine 1-phosphate (R02976, EC 2.7.1.91). Catalysed by sphingosine kinase: 125039035.
* Sphinganine 1-phosphate <=> Ethanolamine phosphate. Sphinganine 1-phosphate <=> Ethanolamine phosphate + Hexadecanal (R02464, EC 4.1.2.27). Catalysed by sphinganine-1-phosphate aldolase: Sply, 125039250.
* Ethanolamine phosphate <=> Acetaldehyde. Ethanolamine phosphate + H2O <=> Acetaldehyde + Ammonia + Orthophosphate (R00748, EC 4.2.3.2). Catalysed by ethanolamine-phosphate phospho-lyase: 125033168, 125036715, 125041671.
* Sphinganine <=> Dihydroceramide. Dihydroceramide + H2O <=> Fatty acid + Sphinganine (R06518, EC 3.5.1.23). Catalysed by acid ceramidase: 125032128, 125032549; neutral ceramidase: CDase.
* Sphinganine <=> Sphinganine 1-phosphate. Sphinganine 1-phosphate + H2O <=> Sphinganine + Orthophosphate (R06520, EC 3.1.3.4). Catalysed by phospholipid phosphatase: 125029424, 125036810; sphingosine-1-phosphate phosphatase 1: 125034178.
* Phytosphingosine <=> Phytoceramide. Phytoceramide + H2O <=> Fatty acid + Phytosphingosine (R06528, EC 3.5.1.23). Catalysed by acid ceramidase: 125032128, 125032549; neutral ceramidase: CDase.
* N-Acylsphingosine <=> Ceramide 1-phosphate. ATP + N-Acylsphingosine <=> ADP + Ceramide 1-phosphate (R01495, EC 2.7.1.138). Catalysed by ceramide kinase: 125039087.
* N-Acylsphingosine <=> Sphingosine. Acyl-CoA + Sphingosine <=> CoA + N-Acylsphingosine (R01496, EC 2.3.1.291, 2.3.1.297). Catalysed by sphingoid base N-palmitoyltransferase: 125041733, 125042092, 125042093, 125042094, 125042183; very-long-chain ceramide synthase: 125041734.
* Sphingosine <=> Sphingosine 1-phosphate. Sphingosine 1-phosphate + H2O <=> Sphingosine + Orthophosphate (R06521, EC 3.1.3.4). Catalysed by phospholipid phosphatase: 125029424, 125036810; sphingosine-1-phosphate phosphatase 1: 125034178.
* N-Acylsphingosine <=> Glucosylceramide. Glucosylceramide + H2O <=> D-Glucose + N-Acylsphingosine (R01498, EC 3.2.1.45). Catalysed by glucosylceramidase: 125029788, 125029949, 125032381, 125032517, 125037106, 125045497; non-lysosomal glucosylceramidase: 125024574.
* N-Acylsphingosine <=> Sphingomyelin. Sphingomyelin + H2O <=> N-Acylsphingosine + Choline phosphate (R02541, EC 3.1.4.12). Catalysed by sphingomyelin phosphodiesterase: 125025661, 125029111, 125029135, 125032593, 125037100, 125038709, 125048405, 125048406; sphingomyelin phosphodiesterase 2: nSMase (125027104); sphingomyelin phosphodiesterase 4: 125036888.
* Galactosylceramide <=> Sulfatide. Sulfatide + H2O <=> Galactosylceramide + Sulfate (R04856, EC 3.1.6.8). Catalysed by arylsulfatase A: 125029631.
* N-Acylsphingosine <=> Ceramide 1-phosphate. Ceramide 1-phosphate + H2O <=> N-Acylsphingosine + Orthophosphate (R06522, EC 3.1.3.4). Catalysed by phospholipid phosphatase: 125029424, 125036810; sphingosine-1-phosphate phosphatase 1: 125034178.
* N-Acylsphingosine <=> Sphingomyelin. N-Acylsphingosine + Phosphatidylcholine <=> Sphingomyelin + 1,2-Diacyl-sn-glycerol (R08969, EC 2.7.8.27). Catalysed by sphingomyelin synthase / ceramide phosphoethanolamine synthase / phosphatidylethanolamine phospholipase C: 125041125.
* S-(Hydroxymethyl)glutathione <=> S-Formylglutathione. S-(Hydroxymethyl)glutathione + NAD+ <=> S-Formylglutathione + NADH + H+ (R06983, EC 1.1.1.284). Catalysed by S-(hydroxymethyl)glutathione dehydrogenase / alcohol dehydrogenase: 125037478, 125037480.
* S-Formylglutathione <=> Formate. S-Formylglutathione + H2O <=> Formate + Glutathione (R00527, EC 3.1.2.12). Catalysed by S-formylglutathione hydrolase: 125031938.
* (GlcNAc)2 (Man)5 (Asn)1 <=> (GlcNAc)3 (Man)5 (Asn)1. UDP-N-acetyl-D-glucosamine + G00012 <=> UDP + G00013 (R05983, EC 2.4.1.101). Catalysed by alpha-1,3-mannosyl-glycoprotein beta-1,2-N-acetylglucosaminyltransferase: 125043509.
* (GalNAc)2 (GlcA)1 (S)2 <=> DWA-2. G12336 + H2O <=> DWA-2 + N-Acetylgalactosamine 4-sulfate (R07825, EC 3.2.1.35). Catalysed by hyaluronoglucosaminidase: 125032142, 125044221.
* Molybdoenzyme molybdenum cofactor <=> Thio-molybdenum cofactor. Molybdoenzyme molybdenum cofactor + L-Cysteine + Reduced acceptor + H+ <=> Thio-molybdenum cofactor + L-Alanine + H2O + Acceptor (R11583, EC 2.8.1.9). Catalysed by molybdenum cofactor sulfurtransferase: mal (125032960).
* Dopamine <=> 3,4-Dihydroxyphenylacetaldehyde. Dopamine + H2O + Oxygen <=> 3,4-Dihydroxyphenylacetaldehyde + Ammonia + Hydrogen peroxide (R04300, EC 1.4.3.4). Catalysed by monoamine oxidase: 125047895.
* 3-Methoxytyramine <=> 3-Methoxy-4-hydroxyphenylacetaldehyde. 3-Methoxytyramine + H2O + Oxygen <=> 3-Methoxy-4-hydroxyphenylacetaldehyde + Hydrogen peroxide + Ammonia (R04890, EC 1.4.3.4). Catalysed by monoamine oxidase: 125047895.
* 3-Methoxy-4-hydroxyphenylacetaldehyde <=> Homovanillate. 3-Methoxy-4-hydroxyphenylacetaldehyde + NAD+ + H2O <=> Homovanillate + NADH + H+ (R04888, EC 1.2.1.5). Catalysed by aldehyde dehydrogenase (NAD(P)+): 125029556, 125031807, 125036515.
* 3-Methoxy-4-hydroxyphenylacetaldehyde <=> Homovanillate. 3-Methoxy-4-hydroxyphenylacetaldehyde + NADP+ + H2O <=> Homovanillate + NADPH + H+ (R04889, EC 1.2.1.5). Catalysed by aldehyde dehydrogenase (NAD(P)+): 125029556, 125031807, 125036515.
* gamma-L-Glutamyl-L-cysteine <=> 5-Oxoproline + L-Cysteine (R02743, EC 4.3.2.9). Catalysed by gamma-glutamylcyclotransferase: 125041435.
* 5-Oxoproline <=> L-Glutamate. ATP + 5-Oxoproline + 2 H2O <=> ADP + Orthophosphate + L-Glutamate (R00251, EC 3.5.2.9). Catalysed by 5-oxoprolinase (ATP-hydrolysing): 125044634.
* Propanoate <=> Propanoyl-CoA. ATP + Propanoate + CoA <=> AMP + Diphosphate + Propanoyl-CoA (R00925, EC 6.2.1.1, 6.2.1.17). Catalysed by acetyl-CoA synthetase: AcCoAS; propionyl-CoA synthetase: 125035855.
* D-Tagatose 6-phosphate <=> D-Tagatose 1,6-bisphosphate. D-Tagatose 6-phosphate + ATP <=> D-Tagatose 1,6-bisphosphate + ADP (R03236, EC 2.7.1.11). Catalysed by 6-phosphofructokinase 1: Pfk.
* D-Tagatose 6-phosphate <=> D-Tagatose 1,6-bisphosphate. CTP + D-Tagatose 6-phosphate <=> CDP + D-Tagatose 1,6-bisphosphate (R03237, EC 2.7.1.11). Catalysed by 6-phosphofructokinase 1: Pfk.
* D-Tagatose 6-phosphate <=> D-Tagatose 1,6-bisphosphate. UTP + D-Tagatose 6-phosphate <=> UDP + D-Tagatose 1,6-bisphosphate (R03238, EC 2.7.1.11). Catalysed by 6-phosphofructokinase 1: Pfk.
* D-Tagatose 6-phosphate <=> D-Tagatose 1,6-bisphosphate. ITP + D-Tagatose 6-phosphate <=> IDP + D-Tagatose 1,6-bisphosphate (R03239, EC 2.7.1.11). Catalysed by 6-phosphofructokinase 1: Pfk.
* D-myo-Inositol 1,4,5-trisphosphate <=> 1D-myo-Inositol 1,4-bisphosphate. D-myo-Inositol 1,4,5-trisphosphate + H2O <=> 1D-myo-Inositol 1,4-bisphosphate + Orthophosphate (R03394, EC 3.1.3.56). Catalysed by inositol polyphosphate 5-phosphatase INPP5A: 5PtaseI.
* 1D-myo-Inositol 1,4-bisphosphate <=> myo-Inositol 4-phosphate. 1D-myo-Inositol 1,4-bisphosphate + H2O <=> myo-Inositol 4-phosphate + Orthophosphate (R03393, EC 3.1.3.57). Catalysed by inositol polyphosphate 1-phosphatase: Ipp.
* myo-Inositol 4-phosphate <=> myo-Inositol. myo-Inositol 4-phosphate + H2O <=> myo-Inositol + Orthophosphate (R01186, EC 3.1.3.25). Catalysed by myo-inositol-1(or 4)-monophosphatase: 125037124.
* D-myo-Inositol 1,4,5-trisphosphate <=> 1D-myo-Inositol 1,3,4,5-tetrakisphosphate. 1D-myo-Inositol 1,3,4,5-tetrakisphosphate + H2O <=> D-myo-Inositol 1,4,5-trisphosphate + Orthophosphate (R03434, EC 3.1.3.62). Catalysed by multiple inositol-polyphosphate phosphatase / 2,3-bisphosphoglycerate 3-phosphatase: 125024540, 125029084, 125035975, 125043727, 125044336.
* 1D-myo-Inositol 1,3,4,5-tetrakisphosphate <=> 1D-myo-Inositol 1,3,4-trisphosphate. ATP + 1D-myo-Inositol 1,3,4-trisphosphate <=> ADP + 1D-myo-Inositol 1,3,4,5-tetrakisphosphate (R03428, EC 2.7.1.159). Catalysed by inositol-1,3,4-trisphosphate 5/6-kinase / inositol-tetrakisphosphate 1-kinase: 125039986.
* D-myo-Inositol 1,4,5-trisphosphate <=> 1D-myo-Inositol 1,4,5,6-tetrakisphosphate. ATP + D-myo-Inositol 1,4,5-trisphosphate <=> ADP + 1D-myo-Inositol 1,4,5,6-tetrakisphosphate (R05800, EC 2.7.1.151). Catalysed by inositol-polyphosphate multikinase: Ipk2.
* 1D-myo-Inositol 1,4,5,6-tetrakisphosphate <=> 1D-myo-Inositol 1,3,4,5,6-pentakisphosphate. ATP + 1D-myo-Inositol 1,4,5,6-tetrakisphosphate <=> ADP + 1D-myo-Inositol 1,3,4,5,6-pentakisphosphate (R05801, EC 2.7.1.151). Catalysed by inositol-polyphosphate multikinase: Ipk2.
* 4-Aminobutyraldehyde <=> 4-Aminobutanoate. 4-Aminobutyraldehyde + NADP+ + H2O <=> 4-Aminobutanoate + NADPH + H+ (R01986, EC 1.2.1.3). Catalysed by aldehyde dehydrogenase (NAD+): Aldh, 125030608, 125045456; aldehyde dehydrogenase family 9 member A1: 125024670; aldehyde dehydrogenase family 7 member A1: Aldh7A1.
* 4-Aminobutyraldehyde <=> 4-Aminobutanoate. 4-Aminobutyraldehyde + NAD+ + H2O <=> 4-Aminobutanoate + NADH + H+ (R02549, EC 1.2.1.3). Catalysed by aldehyde dehydrogenase (NAD+): Aldh, 125030608, 125045456; aldehyde dehydrogenase family 9 member A1: 125024670; aldehyde dehydrogenase family 7 member A1: Aldh7A1.
* Putrescine <=> N-Acetylputrescine. Acetyl-CoA + Putrescine <=> CoA + N-Acetylputrescine (R01154, EC 2.3.1.57). Catalysed by diamine N-acetyltransferase: 125036666, 125042524.
* Spermidine <=> Spermine. S-Adenosylmethioninamine + Spermidine <=> 5'-Methylthioadenosine + Spermine (R02869, EC 2.5.1.22). Catalysed by spermine synthase: Sms (125040044).
* 5-Hydroxy-N-formylkynurenine <=> 5-Hydroxykynurenine. 5-Hydroxy-N-formylkynurenine + H2O <=> 5-Hydroxykynurenine + Formate (R04911, EC 3.5.1.9). Catalysed by arylformamidase: 125037103.
* L-Noradrenaline <=> 3,4-Dihydroxymandelaldehyde. L-Noradrenaline + H2O + Oxygen <=> 3,4-Dihydroxymandelaldehyde + Ammonia + Hydrogen peroxide (R02532, EC 1.4.3.4). Catalysed by monoamine oxidase: 125047895.
* 3,4-Dihydroxymandelaldehyde <=> L-Adrenaline. L-Adrenaline + H2O + Oxygen <=> 3,4-Dihydroxymandelaldehyde + Methylamine + Hydrogen peroxide (R02919, EC 1.4.3.4). Catalysed by monoamine oxidase: 125047895.
* L-Metanephrine <=> 3-Methoxy-4-hydroxyphenylglycolaldehyde. L-Metanephrine + H2O + Oxygen <=> 3-Methoxy-4-hydroxyphenylglycolaldehyde + Hydrogen peroxide + Methylamine (R04894, EC 1.4.3.4). Catalysed by monoamine oxidase: 125047895.
* 3-Methoxy-4-hydroxyphenylglycolaldehyde <=> 3-Methoxy-4-hydroxymandelate. 3-Methoxy-4-hydroxyphenylglycolaldehyde + NAD+ + H2O <=> 3-Methoxy-4-hydroxymandelate + NADH + H+ (R04891, EC 1.2.1.5). Catalysed by aldehyde dehydrogenase (NAD(P)+): 125029556, 125031807, 125036515.
* 3-Methoxy-4-hydroxyphenylglycolaldehyde <=> 3-Methoxy-4-hydroxymandelate. 3-Methoxy-4-hydroxyphenylglycolaldehyde + NADP+ + H2O <=> 3-Methoxy-4-hydroxymandelate + NADPH + H+ (R04892, EC 1.2.1.5). Catalysed by aldehyde dehydrogenase (NAD(P)+): 125029556, 125031807, 125036515.
* 3,4-Dihydroxymandelaldehyde <=> 3,4-Dihydroxyphenylethyleneglycol. 3,4-Dihydroxyphenylethyleneglycol + NAD+ <=> 3,4-Dihydroxymandelaldehyde + NADH + H+ (R04880, EC 1.1.1.1). Catalysed by S-(hydroxymethyl)glutathione dehydrogenase / alcohol dehydrogenase: 125037478, 125037480.
* 3,4-Dihydroxymandelaldehyde <=> 3,4-Dihydroxymandelate. 3,4-Dihydroxymandelaldehyde + NAD+ + H2O <=> 3,4-Dihydroxymandelate + NADH + H+ (R04882, EC 1.2.1.5). Catalysed by aldehyde dehydrogenase (NAD(P)+): 125029556, 125031807, 125036515.
* 3,4-Dihydroxymandelaldehyde <=> 3,4-Dihydroxymandelate. 3,4-Dihydroxymandelaldehyde + NADP+ + H2O <=> 3,4-Dihydroxymandelate + NADPH + H+ (R04883, EC 1.2.1.5). Catalysed by aldehyde dehydrogenase (NAD(P)+): 125029556, 125031807, 125036515.
* L-Normetanephrine <=> 3-Methoxy-4-hydroxyphenylglycolaldehyde. L-Normetanephrine + H2O + Oxygen <=> 3-Methoxy-4-hydroxyphenylglycolaldehyde + Ammonia + Hydrogen peroxide (R04893, EC 1.4.3.4). Catalysed by monoamine oxidase: 125047895.
* L-Glutamate 5-semialdehyde <=> L-Glutamate. L-Glutamate 5-semialdehyde + NAD+ + H2O <=> L-Glutamate + NADH + H+ (R00245, EC 1.2.1.88). Catalysed by 1-pyrroline-5-carboxylate dehydrogenase: P5CDh1.
* 3'-Phosphoadenylyl sulfate <=> Adenylyl sulfate. 3'-Phosphoadenylyl sulfate + H2O <=> Adenylyl sulfate + Orthophosphate (R00508, EC 3.1.3.7). Catalysed by 3'(2'), 5'-bisphosphate nucleotidase: 125024683; Golgi-resident PAP phosphatase: 125037483.
* D-Galactose <=> Galactitol. D-Galactose + NADH + H+ <=> Galactitol + NAD+ (R01093, EC 1.1.1.21). Catalysed by aldehyde reductase: 125044752.
* D-Galactose <=> Galactitol. D-Galactose + NADPH + H+ <=> Galactitol + NADP+ (R01095, EC 1.1.1.21). Catalysed by aldehyde reductase: 125044752.
* Lactose <=> alpha-D-Glucose + D-Galactose. Lactose + H2O <=> alpha-D-Glucose + D-Galactose (R01678, EC 3.2.1.23). Catalysed by beta-galactosidase: 125032488.
* 1-Alkyl-2-acylglycerol <=> 1-Alkyl-2-acylglycerophosphoethanolamine. CDP-ethanolamine + 1-Alkyl-2-acylglycerol <=> CMP + 1-Alkyl-2-acylglycerophosphoethanolamine (R06364, EC 2.7.8.1). Catalysed by ethanolaminephosphotransferase: 125033504, bbc.
* sn-Glycerol 3-phosphate <=> Glycerone phosphate. sn-Glycerol 3-phosphate + NAD+ <=> Glycerone phosphate + NADH + H+ (R00842, EC 1.1.1.8). Catalysed by glycerol-3-phosphate dehydrogenase (NAD+): Gpdh1 (125027111).
* sn-Glycerol 3-phosphate <=> Glycerol. ATP + Glycerol <=> ADP + sn-Glycerol 3-phosphate (R00847, EC 2.7.1.30). Catalysed by glycerol kinase: Gk1 (125028807), mri (125036669).
* sn-Glycerol 3-phosphate <=> Glycerone phosphate. sn-Glycerol 3-phosphate + FAD <=> Glycerone phosphate + FADH2 (R00848, EC 1.1.5.3). Catalysed by glycerol-3-phosphate dehydrogenase: Gpo1 (125025757).
* Acylglycerone phosphate <=> O-Alkylglycerone phosphate. Acylglycerone phosphate + Long-chain alcohol <=> O-Alkylglycerone phosphate + Long-chain acid anion (R04311, EC 2.5.1.26). Catalysed by alkyldihydroxyacetonephosphate synthase: Agps (125034140).
* 2-Acetyl-1-alkyl-sn-glycero-3-phosphocholine <=> 1-Organyl-2-lyso-sn-glycero-3-phosphocholine. Acetyl-CoA + 1-Organyl-2-lyso-sn-glycero-3-phosphocholine <=> CoA + 2-Acetyl-1-alkyl-sn-glycero-3-phosphocholine (R03437, EC 2.3.1.67). Catalysed by lysophosphatidylcholine acyltransferase / lyso-PAF acetyltransferase: LPCAT (125043581).
* 1-Organyl-2-lyso-sn-glycero-3-phosphocholine <=> 1-Radyl-2-acyl-sn-glycero-3-phosphocholine. Acyl-CoA + 1-Organyl-2-lyso-sn-glycero-3-phosphocholine <=> CoA + 1-Radyl-2-acyl-sn-glycero-3-phosphocholine (R03438, EC 2.3.1.23). Catalysed by lysophosphatidylcholine acyltransferase / lyso-PAF acetyltransferase: LPCAT.
* 1-Organyl-2-lyso-sn-glycero-3-phosphocholine <=> 1-Radyl-2-acyl-sn-glycero-3-phosphocholine. 1-Radyl-2-acyl-sn-glycero-3-phosphocholine + H2O <=> 1-Organyl-2-lyso-sn-glycero-3-phosphocholine + Carboxylate (R07387, EC 3.1.1.4). Catalysed by secretory phospholipase A2: 125031101, 125031256, 125033019, 125034791, 125045014; cytosolic phospholipase A2: 125029523; calcium-independent phospholipase A2: iPLA2-VIA, 125047204.
* 2-Acetyl-1-alkyl-sn-glycero-3-phosphocholine <=> 1-Organyl-2-lyso-sn-glycero-3-phosphocholine. 2-Acetyl-1-alkyl-sn-glycero-3-phosphocholine + H2O <=> 1-Organyl-2-lyso-sn-glycero-3-phosphocholine + Acetate (R04452, EC 3.1.1.47). Catalysed by platelet-activating factor acetylhydrolase: 125026427, 125041412; platelet-activating factor acetylhydrolase IB subunit alpha: Lis-1 (125025136); platelet-activating factor acetylhydrolase IB subunit beta/gamma: Paf-AHalpha (125031663).
* 1,2-Diacyl-sn-glycerol <=> Phosphatidate. ATP + 1,2-Diacyl-sn-glycerol <=> ADP + Phosphatidate (R02240, EC 2.7.1.107). Catalysed by diacylglycerol kinase (ATP): rdgA (125030602), Dgk (125042481), 125046524, 125047600, Dgkepsilon (125047856).
* N-Acetyl-D-glucosamine 6-phosphate <=> D-Glucosamine 6-phosphate. N-Acetyl-D-glucosamine 6-phosphate + H2O <=> D-Glucosamine 6-phosphate + Acetate (R02059, EC 3.5.1.25). Catalysed by N-acetylglucosamine-6-phosphate deacetylase: 125029687.
* cis-4-Hydroxy-D-proline <=> 1-Pyrroline-4-hydroxy-2-carboxylate. cis-4-Hydroxy-D-proline + Oxygen <=> 1-Pyrroline-4-hydroxy-2-carboxylate + Hydrogen peroxide (R04221, EC 1.4.3.3). Catalysed by D-amino-acid oxidase: 125041240.
* 3-(Methylthio)propanoate <=> 1,2-Dihydroxy-5-(methylthio)pent-1-en-3-one. 1,2-Dihydroxy-5-(methylthio)pent-1-en-3-one + Oxygen <=> 3-(Methylthio)propanoate + Formate + CO (R07363, EC 1.13.11.53). Catalysed by 1,2-dihydroxy-3-keto-5-methylthiopentene dioxygenase: Adi1.
* Phytic acid <=> 1-Diphosinositol pentakisphosphate. ATP + Phytic acid <=> ADP + 1-Diphosinositol pentakisphosphate (R05799, EC 2.7.4.24). Catalysed by inositol-hexakisphosphate/diphosphoinositol-pentakisphosphate 1-kinase: 125036853, 125036957.
* 1-Diphosinositol pentakisphosphate <=> 1D-myo-Inositol 1,5-bis(diphosphate) 2,3,4,6-tetrakisphosphate. ATP + 1-Diphosinositol pentakisphosphate <=> ADP + 1D-myo-Inositol 1,5-bis(diphosphate) 2,3,4,6-tetrakisphosphate (R10548, EC 2.7.4.21). Catalysed by inositol-hexakisphosphate 5-kinase: Ip6k (125026487).
* Phytic acid <=> 5-PP-InsP5. ATP + Phytic acid <=> ADP + 5-PP-InsP5 (R09087, EC 2.7.4.21). Catalysed by inositol-hexakisphosphate 5-kinase: Ip6k.
* 5-PP-InsP5 <=> 1D-myo-Inositol 1,5-bis(diphosphate) 2,3,4,6-tetrakisphosphate. ATP + 5-PP-InsP5 <=> ADP + 1D-myo-Inositol 1,5-bis(diphosphate) 2,3,4,6-tetrakisphosphate (R08964, EC 2.7.4.24). Catalysed by inositol-hexakisphosphate/diphosphoinositol-pentakisphosphate 1-kinase: 125036853, 125036957.
* 1-Acylglycerol <=> 1-Acyl-sn-glycerol 3-phosphate. ATP + 1-Acylglycerol <=> ADP + 1-Acyl-sn-glycerol 3-phosphate (R02757, EC 2.7.1.94). Catalysed by acylglycerol kinase: Mulk (125026666).
* 1-Acylglycerol <=> 1,2-Diacyl-sn-glycerol. Acyl-CoA + 1-Acylglycerol <=> CoA + 1,2-Diacyl-sn-glycerol (R03755, EC 2.3.1.22). Catalysed by 2-acylglycerol O-acyltransferase 2: 125045001.
* 1-Acylglycerol <=> 1,2-Diacyl-sn-glycerol. 2,3-Dehydroacyl-CoA + 1-Acylglycerol <=> CoA + 1,2-Diacyl-sn-glycerol (R03756, EC 2.3.1.22). Catalysed by 2-acylglycerol O-acyltransferase 2: 125045001.
* Globotriaosylceramide <=> Globoside. H2O + Globoside <=> N-Acetyl-D-galactosamine + Globotriaosylceramide (R05963, EC 3.2.1.52). Catalysed by hexosaminidase: 125028009, 125030517, 125030530, 125030556, 125033499, 125033659, 125041176.
* Globoside <=> Galactosylgloboside. UDP-D-galactose + Globoside <=> UDP + Galactosylgloboside (R05964, EC 2.4.1.-). Catalysed by beta-1,3-galactosyltransferase 5: 125029823, 125046711.
* Globoside <=> IV4-alpha-Gal-Gb4Cer. UDP-D-galactose + Globoside <=> UDP + IV4-alpha-Gal-Gb4Cer (R11376, EC 2.4.1.228). Catalysed by lactosylceramide 4-alpha-galactosyltransferase: 125027724, 125027902, 125028862, 125028863, 125028864, 125029140, 125030804, 125036716, 125041817, 125042062, 125045356, 125045357, 125045374.
* NORint <=> NOR2 antigen. UDP-D-galactose + NORint <=> UDP + NOR2 antigen (R11377, EC 2.4.1.228). Catalysed by lactosylceramide 4-alpha-galactosyltransferase: 125027724, 125027902, 125028862, 125028863, 125028864, 125029140, 125030804, 125036716, 125041817, 125042062, 125045356, 125045357, 125045374.
* GM2 <=> GM1. UDP-D-galactose + GM2 <=> UDP + GM1 (R05941, EC 2.4.1.62). Catalysed by ganglioside galactosyltransferase: 125032776.
* GM2 <=> GM1. GM1 + H2O <=> GM2 + D-Galactose (R06010, EC 3.2.1.23). Catalysed by beta-galactosidase: 125032488.
* GM3 <=> GM2. GM2 + H2O <=> GM3 + N-Acetyl-D-galactosamine (R06004, EC 3.2.1.52). Catalysed by hexosaminidase: 125028009, 125030517, 125030530, 125030556, 125033499, 125033659, 125041176.
* GD2 <=> GD1b. UDP-D-galactose + GD2 <=> UDP + GD1b (R05948, EC 2.4.1.62). Catalysed by ganglioside galactosyltransferase: 125032776.
* GT2 <=> GT1c. UDP-D-galactose + GT2 <=> UDP + GT1c (R05953, EC 2.4.1.62). Catalysed by ganglioside galactosyltransferase: 125032776.
* Phosphatidylethanolamine <=> Phosphatidate. Phosphatidylethanolamine + H2O <=> Ethanolamine + Phosphatidate (R02051, EC 3.1.4.4). Catalysed by phospholipase D1/2: 125036089, 125036320, 125040050, 125047671, 125047672; phospholipase D3/4: 125036058.
* Phosphatidylethanolamine <=> Phosphatidylserine. Phosphatidylethanolamine + L-Serine <=> Phosphatidylserine + Ethanolamine (R07376, EC 2.7.8.29). Catalysed by phosphatidylserine synthase 2: 125041160.
* CDP-diacylglycerol <=> Phosphatidylglycerophosphate. CDP-diacylglycerol + sn-Glycerol 3-phosphate <=> CMP + Phosphatidylglycerophosphate (R01801, EC 2.7.8.5). Catalysed by CDP-diacylglycerol---glycerol-3-phosphate 3-phosphatidyltransferase: PGS1 (125032588).
* CDP-diacylglycerol + Phosphatidylglycerol <=> Cardiolipin. Phosphatidylglycerol + CDP-diacylglycerol <=> Cardiolipin + CMP (R02030, EC 2.7.8.41). Catalysed by cardiolipin synthase (CMP-forming): CLS (125027113).
* D-Glucose 6-phosphate <=> D-Glucose. ATP + D-Glucose <=> ADP + D-Glucose 6-phosphate (R00299, EC 2.7.1.1). Catalysed by hexokinase: Hex-A.
* D-Glucose 6-phosphate <=> D-Glucose. D-Glucose 6-phosphate + H2O <=> D-Glucose + Orthophosphate (R00303, EC 3.1.3.9). Catalysed by glucose-6-phosphatase: 125029130, 125031698.
* D-Glucose 6-phosphate <=> D-Fructose 6-phosphate (R00771, EC 5.3.1.9). Catalysed by glucose-6-phosphate isomerase: Pgi.
* D-Ornithine <=> 5-Amino-2-oxopentanoic acid. D-Ornithine + H2O + Oxygen <=> 5-Amino-2-oxopentanoic acid + Ammonia + Hydrogen peroxide (R02457, EC 1.4.3.3). Catalysed by D-amino-acid oxidase: 125041240.
* Lactosylceramide <=> Glucosylceramide. Lactosylceramide + H2O <=> Glucosylceramide + D-Galactose (R03355, EC 3.2.1.23). Catalysed by beta-galactosidase: 125032488.
* GA2 <=> Asialo-GM1. UDP-D-galactose + GA2 <=> UDP + Asialo-GM1 (R05956, EC 2.4.1.62). Catalysed by ganglioside galactosyltransferase: 125032776.
* Lactosylceramide <=> Lactosylceramide sulfate. 3'-Phosphoadenylyl sulfate + Lactosylceramide <=> Adenosine 3',5'-bisphosphate + Lactosylceramide sulfate (R12960, EC 2.8.2.11). Catalysed by galactosylceramide sulfotransferase: 125029742, 125029852, 125033624, 125036862, 125039972, 125039979, 125044971, 125045664.
* Lactosylceramide sulfate <=> Gangliotriaosylceramide-II3 sulfate. Gangliotriaosylceramide-II3 sulfate + H2O <=> Lactosylceramide sulfate + N-Acetyl-D-galactosamine (R12963, EC 3.2.1.52). Catalysed by hexosaminidase: 125028009, 125030517, 125030530, 125030556, 125033499, 125033659, 125041176.
* Lactosylceramide <=> Lactosylceramide sulfate. Lactosylceramide sulfate + H2O <=> Lactosylceramide + Sulfate (R12961, EC 3.1.6.8). Catalysed by arylsulfatase A: 125029631.
* Glutathione <=> Cys-Gly. Glutathione + H2O <=> Cys-Gly + L-Glutamate (R00494, EC 3.4.19.13). Catalysed by gamma-glutamyltranspeptidase / glutathione hydrolase: 125034947; gamma-glutamyltranspeptidase / glutathione hydrolase / leukotriene-C4 hydrolase: 125038931.
* Cys-Gly <=> Glycine + L-Cysteine. Cys-Gly + H2O <=> L-Cysteine + Glycine (R00899, EC 3.4.11.1, 3.4.11.2). Catalysed by leucyl aminopeptidase: Dip-B (125029223); aminopeptidase N: 125026926, 125026927, 125026929, 125026930, 125026931, 125026932, 125026933, 125026934, 125027006, 125027124, 125027125, 125027250, 125027291, 125027633, 125034515, 125034744, 125039839, 125041630.

This pathway is Metabolic pathways - Penaeus chinensis (fleshy prawn).
KEGG pathway pchn01100
